AGORA2 Salmonella enterica subsp enterica serovar Agona str 57 A 08: Toluene degradation
Organism: Salmonella enterica subsp enterica serovar Agona str 57 A 08
4 reactions and 3 genes.

1. (3S)-3-Hydroxyacyl-CoA:NAD+ oxidoreductase (3HACOAOR)
   (Hydroxymethylphenyl)succinyl-CoA + Nicotinamide adenine dinucleotide <-> Benzoylsuccinyl-CoA + proton + Nicotinamide adenine dinucleotide - reduced  (cytosol)
   Genes: SA57_RS02140

2. 3-Methylbenzaldehyde: NADP+ Oxidoreductase (3MBALDOR)
   3-Methylbenzaldehyde + Water + Nicotinamide adenine dinucleotide phosphate <-> 2 proton + m-toluate + Nicotinamide adenine dinucleotide phosphate - reduced  (cytosol)
   Genes: WP_006891634.1

3. benzaldehyde:NADP+ oxidoreductase (BZALDOR)
   Benzaldehyde + Water + Nicotinamide adenine dinucleotide phosphate <-> benzoate + 2 proton + Nicotinamide adenine dinucleotide phosphate - reduced  (cytosol)
   Genes: WP_006891634.1

4. 4-Carboxymethyl-4-methylbut-2-en-1,4-olide methylmutase (CMMBMM)
   4-Methylmuconolactone <-> 3-Methylmuconolactone  (cytosol)
   Genes: WP_000098736.1